AGORA2 Facklamia hominis CCUG 36813: Glycine, serine, alanine, and threonine metabolism
Organism: Facklamia hominis CCUG 36813
8 reactions and 11 genes.

1. 3-Phospho-D-glycerateNAD+ 2-oxidoreductase (PGCDr), EC 1.1.1.95
   3-Phospho-D-glycerate + NAD+ ⇌ 3-phosphonatooxypyruvate(3-) + H+ + NADH  (cytosol)
   Genes: HMPREF9706_RS00805

2. Phosphoserine Phosphatase (L-Serine) (PSP_L), EC 3.1.3.3
   H2O + O-Phospho-L-serine → phosphate + L-serine  (cytosol)
   Genes: HMPREF9706_RS05915

3. Glycine Hydroxymethyltransferase, Reversible (GHMT2r), EC 2.1.2.1
   L-serine + 5,6,7,8-Tetrahydrofolate ⇌ Glycine + H2O + 5,10-Methylenetetrahydrofolate  (cytosol)
   Genes: glyA or HMPREF9706_RS07260

4. glycine-cleavage complex (GCCa), EC 1.4.4.2
   Glycine + H+ + Lipoylprotein → S-Aminomethyldihydrolipoylprotein + CO2  (cytosol)
   Genes: gcvPB or gcvPA

5. glycine cleavage complex (GCCb), EC 2.1.2.10
   S-Aminomethyldihydrolipoylprotein + 5,6,7,8-Tetrahydrofolate → Dihydrolipolprotein + 5,10-Methylenetetrahydrofolate + Ammonium  (cytosol)
   Genes: gcvT and (HMPREF9706_RS08355 or gcvH)

6. glycine-cleavage complex (GCCc), EC 1.8.1.4
   Dihydrolipolprotein + NAD+ → H+ + Lipoylprotein + NADH  (cytosol)
   Genes: (HMPREF9706_RS08355 or gcvH) or ((HMPREF9706_RS08355 or gcvH) and gcvPA and gcvPB)

7. glycine C-acetyltransferase (GLYAT), EC 2.3.1.29
   Acetyl-CoA + Glycine ⇌ L-2-amino-3-oxobutanoic acid + CoA  (cytosol)
   Genes: HMPREF9706_RS00365

8. L-threonine dehydrogenase (THRD), EC 1.1.1.103
   NAD+ + L-threonine → L-2-amino-3-oxobutanoic acid + H+ + NADH  (cytosol)
   Genes: HMPREF9706_RS00370